# Metabolic pathways - Methylorubrum extorquens AM1 (part 7 of 8)
KEGG pathway mea01100
Organism: Methylorubrum extorquens AM1 (Prokaryotes > Bacteria > Alphaproteobacteria > Methylorubrum)
Genes are placed on KEGG's reference pathway by orthology. The organism may not use every step.

## Further reactions
* Hydroxyproline <=> L-1-Pyrroline-3-hydroxy-5-carboxylate. Hydroxyproline + NADP+ <=> L-1-Pyrroline-3-hydroxy-5-carboxylate + NADPH + H+ (R03293, EC 1.5.1.2). Catalysed by pyrroline-5-carboxylate reductase: proC.
* alpha-D-Ribose 1-phosphate <=> D-Ribose 5-phosphate (R01057, EC 5.4.2.2, 5.4.2.7). Catalysed by phosphoglucomutase: pgm; phosphopentomutase: deoB (Mex_1p1808); phosphomannomutase / phosphoglucomutase: Mex_1p4513.
* UMP <=> UTP. UTP + H2O <=> UMP + Diphosphate (R00662, EC 3.6.1.9, 3.6.1.-). Catalysed by nucleoside triphosphate diphosphatase: mazG; nucleoside triphosphate pyrophosphatase: Mex_1p1382, Mex_1p2817.
* UMP <=> Uridine. UMP + H2O <=> Uridine + Orthophosphate (R00963, EC 3.1.3.5). Catalysed by 5'/3'-nucleotidase: surE; 5'-nucleotidase / UDP-sugar diphosphatase: Mex_1p1365.
* UMP <=> Uracil. UMP + Diphosphate <=> Uracil + 5-Phospho-alpha-D-ribose 1-diphosphate (R00966, EC 2.4.2.9). Catalysed by uracil phosphoribosyltransferase: upp (Mex_1p1439).
* Riboflavin <=> FMN. FMN + H2O <=> Riboflavin + Orthophosphate (R00548, EC 3.1.3.2). Catalysed by acid phosphatase (class A): Mex_1p1461.
* Thiamin diphosphate <=> Thiamin monophosphate. Thiamin diphosphate + H2O <=> Thiamin monophosphate + Orthophosphate (R00615, EC 3.6.1.-). Catalysed by ribosome biogenesis GTPase / thiamine phosphate phosphatase: Mex_1p0784.
* Thiamin diphosphate <=> Thiamin triphosphate. Thiamin diphosphate + ADP <=> Thiamin triphosphate + AMP (R11319, EC 2.7.4.3). Catalysed by adenylate kinase: adk, Mex_2p0990.
* Inositol 1-phosphate <=> myo-Inositol. Inositol 1-phosphate + H2O <=> myo-Inositol + Orthophosphate (R01185, EC 3.1.3.25). Catalysed by myo-inositol-1(or 4)-monophosphatase: suhB, Mex_1p0663.
* Menaquinone <=> Menaquinol. Menaquinone + H+ + NADH <=> Menaquinol + NAD+ (R02964, EC 1.6.5.2). Catalysed by NAD(P)H dehydrogenase (quinone): wrbA (Mex_1p4676); NAD(P)H dehydrogenase (quinone): Mex_1p4411.
* 2-Polyprenyl-6-methoxyphenol <=> 2-Polyprenyl-6-methoxy-1,4-benzoquinone. 2-Polyprenyl-6-methoxyphenol + Oxygen <=> 2-Polyprenyl-6-methoxy-1,4-benzoquinone + H2O (R08773, EC 1.14.13.-). Catalysed by 2-octaprenyl-6-methoxyphenol hydroxylase: Mex_1p2074, ubiH.
* 2-Polyprenyl-6-methoxy-1,4-benzoquinone <=> 2-Polyprenyl-3-methyl-6-methoxy-1,4-benzoquinone. 2-Polyprenyl-6-methoxy-1,4-benzoquinone + S-Adenosyl-L-methionine <=> 2-Polyprenyl-3-methyl-6-methoxy-1,4-benzoquinone + S-Adenosyl-L-homocysteine (R08774). Catalysed by demethylmenaquinone methyltransferase / 2-methoxy-6-polyprenyl-1,4-benzoquinol methylase: ubiE.
* Links Ubiquinol and Ubiquinone. 2 Ubiquinol + Oxygen + 4 H+ <=> 2 Ubiquinone + 2 H2O + 4 H+ (R11325, EC 7.1.1.7). Catalysed by cytochrome bd ubiquinol oxidase subunit I: cydA (Mex_1p1160), Mex_1p1952, Mex_1p4206, Mex_2p1123; cytochrome bd ubiquinol oxidase subunit II: qxtB (Mex_1p0527), cydB (Mex_1p1161), qxtB (Mex_1p4205), qxtB (Mex_2p1122).
* Links Ubiquinol and Ubiquinone. 2 Ubiquinol + Oxygen + 8 H+ <=> 2 Ubiquinone + 2 H2O + 8 H+ (R11335, EC 7.1.1.3). Catalysed by cytochrome o ubiquinol oxidase subunit II: cyoA (Mex_1p4734); cytochrome o ubiquinol oxidase subunit I: cyoB (Mex_1p4733).
* meso-2,6-Diaminoheptanedioate <=> UDP-N-acetylmuramoyl-L-alanyl-gamma-D-glutamyl-meso-2,6-diaminopimelate. ATP + UDP-N-acetylmuramoyl-L-alanyl-D-glutamate + meso-2,6-Diaminoheptanedioate <=> ADP + Orthophosphate + UDP-N-acetylmuramoyl-L-alanyl-gamma-D-glutamyl-meso-2,6-diaminopimelate (R02788, EC 6.3.2.13). Catalysed by UDP-N-acetylmuramoyl-L-alanyl-D-glutamate--2,6-diaminopimelate ligase: murE (Mex_1p5087).
* UDP-N-acetylmuramoyl-L-alanyl-gamma-D-glutamyl-meso-2,6-diaminopimelate <=> UDP-N-acetylmuramoyl-L-alanyl-D-glutamyl-6-carboxy-L-lysyl-D-alanyl-D-alanine. ATP + UDP-N-acetylmuramoyl-L-alanyl-gamma-D-glutamyl-meso-2,6-diaminopimelate + D-Alanyl-D-alanine <=> ADP + Orthophosphate + UDP-N-acetylmuramoyl-L-alanyl-D-glutamyl-6-carboxy-L-lysyl-D-alanyl-D-alanine (R04617, EC 6.3.2.10). Catalysed by UDP-N-acetylmuramoyl-tripeptide--D-alanyl-D-alanine ligase: murF (Mex_1p5086).
* UDP-N-acetylmuramoyl-L-alanyl-D-glutamyl-6-carboxy-L-lysyl-D-alanyl-D-alanine <=> Undecaprenyl-diphospho-N-acetylmuramoyl-L-alanyl-D-glutamyl-meso-2,6-diaminopimeloyl-D-alanyl-D-alanine. UDP-N-acetylmuramoyl-L-alanyl-D-glutamyl-6-carboxy-L-lysyl-D-alanyl-D-alanine + di-trans,poly-cis-Undecaprenyl phosphate <=> UMP + Undecaprenyl-diphospho-N-acetylmuramoyl-L-alanyl-D-glutamyl-meso-2,6-diaminopimeloyl-D-alanyl-D-alanine (R05630, EC 2.7.8.13). Catalysed by phospho-N-acetylmuramoyl-pentapeptide-transferase: mraY (Mex_1p5085).
* Undecaprenyl-diphospho-N-acetylmuramoyl-L-alanyl-D-glutamyl-meso-2,6-diaminopimeloyl-D-alanyl-D-alanine <=> Undecaprenyl-diphospho-N-acetylmuramoyl-(N-acetylglucosamine)-L-alanyl-D-glutamyl-meso-2,6-diaminopimeloyl-D-alanyl-D-alanine. Undecaprenyl-diphospho-N-acetylmuramoyl-L-alanyl-D-glutamyl-meso-2,6-diaminopimeloyl-D-alanyl-D-alanine + UDP-N-acetyl-alpha-D-glucosamine <=> Undecaprenyl-diphospho-N-acetylmuramoyl-(N-acetylglucosamine)-L-alanyl-D-glutamyl-meso-2,6-diaminopimeloyl-D-alanyl-D-alanine + UDP (R05032, EC 2.4.1.227). Catalysed by UDP-N-acetylglucosamine--N-acetylmuramyl-(pentapeptide) pyrophosphoryl-undecaprenol N-acetylglucosamine transferase: putative glycosyl transferase (Mex_1p0093), putative glycosyl transferase (Mex_1p1016), murG (Mex_1p3147).
* UDP-glucose <=> D-Glucose 1-phosphate. UDP-glucose + H2O <=> UMP + D-Glucose 1-phosphate (R00287, EC 3.6.1.9). Catalysed by nucleoside triphosphate diphosphatase: mazG.
* UDP-glucose <=> alpha,alpha'-Trehalose 6-phosphate. UDP-glucose + alpha-D-Glucose 6-phosphate <=> UDP + alpha,alpha'-Trehalose 6-phosphate (R02737, EC 2.4.1.15). Catalysed by trehalose 6-phosphate synthase: otsA (Mex_1p1441).
* alpha,alpha'-Trehalose 6-phosphate <=> alpha,alpha-Trehalose. alpha,alpha'-Trehalose 6-phosphate + H2O <=> alpha,alpha-Trehalose + Orthophosphate (R02778, EC 3.1.3.12). Catalysed by trehalose 6-phosphate phosphatase: Mex_1p4841.
* UDP-glucose <=> Cellulose. UDP-glucose + Cellulose <=> UDP + Cellulose (R02889, EC 2.4.1.12). Catalysed by cellulose synthase (UDP-forming): celA (Mex_1p1167).
* Cellobiose <=> D-Glucose. Cellobiose + H2O <=> 2 D-Glucose (R00306, EC 3.2.1.21). Catalysed by beta-glucosidase: Mex_1p2480.
* Cellodextrin <=> Cellobiose. Cellodextrin + (n-2) H2O <=> (n-2) D-Glucose + Cellobiose (R02887, EC 3.2.1.21). Catalysed by beta-glucosidase: Mex_1p2480.
* beta-D-Glucoside <=> D-Glucose. beta-D-Glucoside + H2O <=> D-Glucose + ROH (R03527, EC 3.2.1.21). Catalysed by beta-glucosidase: Mex_1p2480.
* O-Succinyl-L-homoserine <=> 2-Oxobutanoate. O-Succinyl-L-homoserine + H2O <=> 2-Oxobutanoate + Succinate + Ammonia (R00999, EC 2.5.1.48). Catalysed by cystathionine gamma-synthase: Mex_1p3060.
* O-Succinyl-L-homoserine <=> L-Homocysteine. O-Succinyl-L-homoserine + Hydrogen sulfide <=> L-Homocysteine + Succinate (R01288, EC 2.5.1.48). Catalysed by cystathionine gamma-synthase: Mex_1p3060.
* (Indol-3-yl)acetamide <=> Indole-3-acetate. (Indol-3-yl)acetamide + H2O <=> Indole-3-acetate + Ammonia (R03096, EC 3.5.1.4). Catalysed by amidase: Mex_1p1164.
* 3-Indoleacetonitrile <=> Indole-3-acetate. 3-Indoleacetonitrile + 2 H2O <=> Indole-3-acetate + Ammonia (R03093, EC 3.5.5.1). Catalysed by nitrilase: Mex_1p0252, Mex_1p0929, Mex_2p1117, Mex_2p1120.
* 3-Hydroxyanthranilate <=> Cinnavalininate. 2 3-Hydroxyanthranilate + 4 Oxygen <=> Cinnavalininate + 2 Superoxide + 2 Hydrogen peroxide + 2 H+ (R02670, EC 1.11.1.21, 1.11.1.6). Catalysed by catalase: Mex_1p0122, katA, Mex_1p2315; catalase-peroxidase: katG.
* Nicotinate D-ribonucleotide <=> Nicotinate. Nicotinate D-ribonucleotide + Diphosphate + ADP + Orthophosphate <=> Nicotinate + 5-Phospho-alpha-D-ribose 1-diphosphate + ATP + H2O + H+ (R01724, EC 6.3.4.21). Catalysed by nicotinate phosphoribosyltransferase: Mex_1p5011.
* Nicotinate <=> Nicotinamide. Nicotinamide + H2O <=> Nicotinate + Ammonia (R01268, EC 3.5.1.19). Catalysed by nicotinamidase/pyrazinamidase: pncA (Mex_1p4281).
* Nicotinate D-ribonucleotide <=> Deamino-NAD+. Deamino-NAD+ + H2O <=> AMP + Nicotinate D-ribonucleotide (R03004, EC 3.6.1.22, 3.6.1.9). Catalysed by NAD+ diphosphatase: Mex_1p4891; nucleoside triphosphate diphosphatase: mazG.
* Nicotinate D-ribonucleotide <=> Nicotinate D-ribonucleoside. Nicotinate D-ribonucleotide + H2O <=> Nicotinate D-ribonucleoside + Orthophosphate (R03346, EC 3.1.3.5). Catalysed by 5'/3'-nucleotidase: surE; 5'-nucleotidase / UDP-sugar diphosphatase: Mex_1p1365.
* Nicotinate D-ribonucleoside <=> Nicotinate. Nicotinate D-ribonucleoside + Orthophosphate <=> Nicotinate + alpha-D-Ribose 1-phosphate + H+ (R02295, EC 2.4.2.1). Catalysed by purine-nucleoside phosphorylase: xapA.
* NAD+ <=> NADP+. ATP + NAD+ <=> ADP + NADP+ (R00104, EC 2.7.1.23). Catalysed by NAD+ kinase: ppnK (Mex_1p0369).
* NAD+ <=> Nicotinamide. NAD+ + Histone N6-acetyl-L-lysine + H2O <=> Nicotinamide + Histone-L-lysine + O-Acetyl-ADP-ribose + H+ (R10633, EC 2.3.1.286). Catalysed by NAD-dependent protein deacetylase/lipoamidase: cobB (Mex_1p2209).
* NAD+ <=> Nicotinamide. NAD+ + Protein N6-acetyl-L-lysine + H2O <=> Nicotinamide + Protein lysine + O-Acetyl-ADP-ribose + H+ (R10634, EC 2.3.1.286). Catalysed by NAD-dependent protein deacetylase/lipoamidase: cobB.
* NAD+ <=> NADP+. NADPH + NAD+ + H+ <=> NADP+ + NADH + H+ (R13176, EC 7.1.1.1). Catalysed by proton-translocating NAD(P)+ transhydrogenase subunit alpha: pntAA (Mex_1p2956), pntAB (Mex_1p2957); proton-translocating NAD(P)+ transhydrogenase subunit beta: pntB (Mex_1p2958).
* dGDP <=> dGTP. dGTP + Pyruvate <=> dGDP + Phosphoenolpyruvate (R01858, EC 2.7.1.40). Catalysed by pyruvate kinase: pyk.
* dGDP <=> dGMP. ATP + dGMP <=> ADP + dGDP (R02090, EC 2.7.4.8). Catalysed by guanylate kinase: gmk.
* dCDP <=> dCMP. ATP + dCMP <=> ADP + dCDP (R01665, EC 2.7.4.25). Catalysed by CMP/dCMP kinase: cmk.
* GDP-mannose <=> GDP-L-gulose (R07672, EC 5.1.3.18). Catalysed by GDP-D-mannose 3', 5'-epimerase: gme.
* GDP-L-gulose <=> GDP-L-galactose (R07673, EC 5.1.3.-). Catalysed by GDP-D-mannose 3', 5'-epimerase: gme.
* L-Alanine <=> D-Alanine (R00401, EC 5.1.1.1). Catalysed by alanine racemase: Mex_1p4319.
* 2,3-Dihydroxytoluene <=> 2-Hydroxy-6-keto-2,4-heptadienoate. 2,3-Dihydroxytoluene + Oxygen <=> 2-Hydroxy-6-keto-2,4-heptadienoate (R04089, EC 1.13.11.2). Catalysed by catechol 2,3-dioxygenase: Mex_1p4449.
* Formylmethanofuran <=> Formate. Formylmethanofuran + H2O <=> Formate + Methanofuran (R08060, EC 1.2.7.12). Catalysed by formylmethanofuran dehydrogenase subunit A: fhcA; formylmethanofuran dehydrogenase subunit B: fhcB; formylmethanofuran dehydrogenase subunit C: fhcC.
* Formate <=> CO2. Formate + NAD+ <=> H+ + CO2 + NADH (R00519, EC 1.17.1.9). Catalysed by formate dehydrogenase major subunit: fdh3A (Mex_1p0303), fdh2A (Mex_1p4848), fdh1A (Mex_1p5032); formate dehydrogenase iron-sulfur subunit: fdh3B (Mex_1p0304), fdh2B (Mex_1p4847); formate dehydrogenase subunit delta: fdh2D (Mex_1p4849); formate dehydrogenase subunit gamma: fdh3C (Mex_1p0305), fdh2C (Mex_1p4846); formate dehydrogenase beta subunit: fdh1B (Mex_1p5031).
* Formyl-CoA <=> Oxalyl-CoA. Oxalyl-CoA <=> Formyl-CoA + CO2 (R01908, EC 4.1.1.8). Catalysed by oxalyl-CoA decarboxylase: Mex_1p0990.
* Formyl-CoA + Oxalate <=> Oxalyl-CoA + Formate. Formyl-CoA + Oxalate <=> Formate + Oxalyl-CoA (R07290, EC 2.8.3.16). Catalysed by formyl-CoA transferase: frc (Mex_1p0988), frc (Mex_1p0999).
* Formate <=> Oxalate. Oxalate <=> Formate + CO2 (R00522, EC 4.1.1.2). Catalysed by oxalate decarboxylase: oxdC (Mex_1p0218).
* 5,10-Methenyltetrahydromethanopterin <=> 5,10-Methylenetetrahydromethanopterin. 5,10-Methylenetetrahydromethanopterin + NADP+ <=> 5,10-Methenyltetrahydromethanopterin + NADPH (R08059, EC 1.5.1.-). Catalysed by methylenetetrahydrofolate/methylenetetrahydromethanopterin dehydrogenase (NADP+): mtdA; methylene-tetrahydromethanopterin dehydrogenase: mtdB (Mex_1p1761).
* 4-Guanidinobutanamide <=> 4-Guanidinobutanoate. 4-Guanidinobutanamide + H2O <=> 4-Guanidinobutanoate + Ammonia (R03180, EC 3.5.1.4). Catalysed by amidase: Mex_1p1164.
* 4-Guanidinobutanoate <=> 4-Aminobutanoate. L-Arginine + 4-Aminobutanoate <=> L-Ornithine + 4-Guanidinobutanoate (R01989, EC 2.1.4.1). Catalysed by glycine amidinotransferase: gatm.
* D-Arginine <=> 5-Guanidino-2-oxopentanoate. D-Arginine + 2-Oxo acid <=> 5-Guanidino-2-oxopentanoate + D-Amino acid (R02924, EC 2.6.1.21). Catalysed by D-alanine transaminase: Mex_1p0774.
* Indole <=> L-Tryptophan. L-Serine + Indole <=> L-Tryptophan + H2O (R00674, EC 4.2.1.20). Catalysed by tryptophan synthase alpha chain: trpA; tryptophan synthase beta chain: trpB.
* Pyridoxal phosphate <=> Pyridoxamine phosphate. Pyridoxamine phosphate + H2O + Oxygen <=> Pyridoxal phosphate + Ammonia + Hydrogen peroxide (R00277, EC 1.4.3.5). Catalysed by pyridoxamine 5'-phosphate oxidase: Mex_1p4651, pdxH.
* Pyridoxamine phosphate <=> Pyridoxamine. ATP + Pyridoxamine <=> ADP + Pyridoxamine phosphate (R02493, EC 2.7.1.35). Catalysed by pyridoxine kinase: pdxY.
* D-Gluconic acid <=> D-Glucono-1,5-lactone. D-Glucono-1,5-lactone + H2O <=> D-Gluconic acid (R01519, EC 3.1.1.17). Catalysed by gluconolactonase: gnl.
* D-Gluconic acid <=> 6-Phospho-D-gluconate. ATP + D-Gluconic acid <=> ADP + 6-Phospho-D-gluconate (R01737, EC 2.7.1.12). Catalysed by gluconokinase: gntK (Mex_1p1867), gntK (Mex_1p3694).
* O-Phospho-L-serine <=> L-Cysteine. O-Phospho-L-serine + Hydrogen sulfide <=> L-Cysteine + Orthophosphate (R07274, EC 2.5.1.47). Catalysed by cysteine synthase: cysK.
* Thiamine <=> 5-(2-Hydroxyethyl)-4-methylthiazole + 4-Amino-5-hydroxymethyl-2-methylpyrimidine. Thiamine + H2O <=> 4-Amino-5-hydroxymethyl-2-methylpyrimidine + 5-(2-Hydroxyethyl)-4-methylthiazole + H+ (R02133, EC 3.5.99.2). Catalysed by thiaminase (transcriptional activator TenA): Mex_1p4898.
* Thiamine <=> Thiamin monophosphate. ATP + Thiamine <=> ADP + Thiamin monophosphate (R02134, EC 2.7.1.89). Catalysed by thiamine kinase: Mex_1p1683.
* 4-Amino-5-aminomethyl-2-methylpyrimidine <=> 4-Amino-5-hydroxymethyl-2-methylpyrimidine. 4-Amino-5-aminomethyl-2-methylpyrimidine + H2O <=> 4-Amino-5-hydroxymethyl-2-methylpyrimidine + Ammonia (R09993, EC 3.5.99.2). Catalysed by thiaminase (transcriptional activator TenA): Mex_1p4898.
* Tryptamine <=> Indole-3-acetaldehyde. Tryptamine + H2O + Oxygen <=> Indole-3-acetaldehyde + Ammonia + Hydrogen peroxide (R02173, EC 1.4.3.4). Catalysed by monoamine oxidase: Mex_1p4817.
* 3-Hydroxy-9,10-secoandrosta-1,3,5(10)-triene-9,17-dione <=> 3,4-Dihydroxy-9,10-secoandrosta-1,3,5(10)-triene-9,17-dione. 3-Hydroxy-9,10-secoandrosta-1,3,5(10)-triene-9,17-dione + Reduced FMN + Oxygen <=> 3,4-Dihydroxy-9,10-secoandrosta-1,3,5(10)-triene-9,17-dione + FMN + H2O (R09819, EC 1.14.14.12). Catalysed by 3-hydroxy-9,10-secoandrosta-1,3,5(10)-triene-9,17-dione monooxygenase reductase component: putative monooxygenase (Mex_1p5050).
* Thymine <=> Thymidine. Thymidine + Orthophosphate <=> Thymine + 2-Deoxy-D-ribose 1-phosphate (R01570, EC 2.4.2.4). Catalysed by thymidine phosphorylase: deoA (Mex_1p3168).
* dTTP <=> dTMP. dTTP + H2O <=> dTMP + Diphosphate (R11323, EC 3.6.1.9, 3.6.1.-). Catalysed by nucleoside triphosphate diphosphatase: mazG; nucleoside triphosphate pyrophosphatase: Mex_1p1382, Mex_1p2817.
* Thymidine <=> dTMP. dTMP + H2O <=> Thymidine + Orthophosphate (R01569, EC 3.1.3.5, 3.1.3.89). Catalysed by 5'/3'-nucleotidase: surE; 5'-nucleotidase: Mex_1p4703; 5'-nucleotidase / UDP-sugar diphosphatase: Mex_1p1365.
* 7,8-Diaminononanoate <=> 8-Amino-7-(carboxyamino)nonanoate. 7,8-Diaminononanoate + CO2 <=> 8-Amino-7-(carboxyamino)nonanoate (R12933, EC 6.3.3.3). Catalysed by dethiobiotin synthetase: bioD.
* 3-Hydroxypimeloyl-CoA <=> 3-Oxopimeloyl-CoA. 3-Hydroxypimeloyl-CoA + NAD+ <=> 3-Oxopimeloyl-CoA + NADH + H+ (R05305, EC 1.1.1.35). Catalysed by 3-hydroxyacyl-CoA dehydrogenase / enoyl-CoA hydratase / 3-hydroxybutyryl-CoA epimerase: Mex_1p3452.
* Biotin <=> Biotinyl-5'-AMP. ATP + Biotin <=> Diphosphate + Biotinyl-5'-AMP (R01074, EC 6.3.4.15). Catalysed by BirA family transcriptional regulator, biotin operon repressor / biotin---[acetyl-CoA-carboxylase] ligase: Mex_1p0841.
* Biotinyl-5'-AMP <=> Holo-[carboxylase]. Biotinyl-5'-AMP + Apo-[carboxylase] <=> AMP + Holo-[carboxylase] (R05145, EC 6.3.4.15). Catalysed by BirA family transcriptional regulator, biotin operon repressor / biotin---[acetyl-CoA-carboxylase] ligase: Mex_1p0841.
* (S)-Ureidoglycine <=> (S)-Ureidoglycolate. (S)-Ureidoglycine + H2O <=> (S)-Ureidoglycolate + Ammonia (R05554, EC 3.5.3.26). Catalysed by (S)-ureidoglycine aminohydrolase: Mex_1p1667.
* (S)-Ureidoglycolate <=> Urea. (S)-Ureidoglycolate <=> Glyoxylate + Urea (R00776, EC 4.3.2.3). Catalysed by ureidoglycolate lyase: allA (Mex_1p1666).
* Urea <=> Urea-1-carboxylate. ATP + Urea + HCO3- <=> ADP + Orthophosphate + Urea-1-carboxylate (R00774, EC 6.3.4.6). Catalysed by urea/guanidine carboxylase: Mex_1p4094.
* Urea-1-carboxylate <=> CO2. Urea-1-carboxylate + H2O <=> 2 CO2 + 2 Ammonia (R00005, EC 3.5.1.54). Catalysed by allophanate hydrolase: Mex_1p4092.
* Urea <=> HCO3-. Urea + 2 H2O <=> HCO3- + 2 Ammonia (R13420, EC 3.5.1.5). Catalysed by urease subunit alpha: ureC (Mex_1p0976), ureC (Mex_1p1073), ureC (Mex_1p3224); urease subunit beta: Mex_1p1074; urease subunit gamma: ureA (Mex_1p1075); urease subunit gamma/beta: ureAB (Mex_1p0975), ureAB (Mex_1p3227).
* HCO3- <=> CO2. HCO3- + H+ <=> CO2 + H2O (R10092, EC 4.2.1.1). Catalysed by carbonic anhydrase: Mex_1p1418, cynT (Mex_1p3028), Mex_1p4490.
* alpha-Maltose 1-phosphate <=> Amylose. alpha-Maltose 1-phosphate + Amylose(n) <=> Orthophosphate + Amylose(n+2) (R09994, EC 2.4.99.16). Catalysed by starch synthase (maltosyl-transferring): Mex_1p2906.
* Starch <=> alpha-D-Glucose. Starch + H2O <=> D-Glucose + Starch (R01790, EC 3.2.1.3). Catalysed by glucoamylase: Mex_1p1858.
* Starch <=> Dextrin. Starch <=> Dextrin + Maltose (R02112, EC 3.2.1.1). Catalysed by maltose alpha-D-glucosyltransferase / alpha-amylase: Mex_1p2909.
* Maltodextrin <=> Maltose. Maltodextrin + H2O <=> Maltose (R11262, EC 3.2.1.1). Catalysed by maltose alpha-D-glucosyltransferase / alpha-amylase: Mex_1p2909.
* Maltose <=> alpha,alpha-Trehalose (R01557, EC 5.4.99.16). Catalysed by maltose alpha-D-glucosyltransferase / alpha-amylase: Mex_1p2909.
* Maltose <=> D-Glucose. Amylose + n D-Glucose <=> n Maltose (R05196, EC 2.4.1.25). Catalysed by 4-alpha-glucanotransferase: Mex_1p2905.
* 4a-Hydroxytetrahydrobiopterin <=> Dihydrobiopterin. 4a-Hydroxytetrahydrobiopterin <=> Dihydrobiopterin + H2O (R04734, EC 4.2.1.96). Catalysed by 4a-hydroxytetrahydrobiopterin dehydratase: Mex_1p1736.
* Tetrahydrobiopterin <=> 7,8-Dihydrobiopterin. Tetrahydrobiopterin + NADP+ <=> 7,8-Dihydrobiopterin + NADPH + H+ (R11765, EC 1.5.1.3). Catalysed by dihydrofolate reductase: dfrA.
* L-Ornithine <=> L-Proline. L-Ornithine <=> L-Proline + Ammonia (R00671, EC 4.3.1.12). Catalysed by ornithine cyclodeaminase: arcB (Mex_1p3003).
* Naringenin <=> Naringenin 7-O-beta-D-glucoside. Naringenin 7-O-beta-D-glucoside + H2O <=> Naringenin + beta-D-Glucose (R13081, EC 3.2.1.21). Catalysed by beta-glucosidase: Mex_1p2480.
* Tyramine <=> 4-Hydroxyphenylacetaldehyde. Tyramine + H2O + Oxygen <=> 4-Hydroxyphenylacetaldehyde + Ammonia + Hydrogen peroxide (R02382, EC 1.4.3.4). Catalysed by monoamine oxidase: Mex_1p4817.
* 1-Hydroxy-1,2-dihydrolycopene <=> 3,4-Dihydroanhydrorhodovibrin. 1-Hydroxy-1,2-dihydrolycopene + S-Adenosyl-L-methionine <=> 3,4-Dihydroanhydrorhodovibrin + S-Adenosyl-L-homocysteine (R07527, EC 2.1.1.210). Catalysed by demethylspheroidene O-methyltransferase: crtF.
* 3,4-Dihydroanhydrorhodovibrin <=> 3',4'-Dihydrorhodovibrin. 3,4-Dihydroanhydrorhodovibrin + H2O <=> 3',4'-Dihydrorhodovibrin (R07528, EC 4.2.1.131). Catalysed by carotenoid 1,2-hydratase: Mex_1p2922.
* 3',4'-Dihydrorhodovibrin <=> 3,4,3',4'-Tetrahydrospirilloxanthin. 3',4'-Dihydrorhodovibrin + S-Adenosyl-L-methionine <=> 3,4,3',4'-Tetrahydrospirilloxanthin + S-Adenosyl-L-homocysteine (R07529, EC 2.1.1.210). Catalysed by demethylspheroidene O-methyltransferase: crtF.
* (S)-4-Hydroxymandelonitrile <=> Dhurrin. Dhurrin + H2O <=> (S)-4-Hydroxymandelonitrile + beta-D-Glucose (R10035, EC 3.2.1.21). Catalysed by beta-glucosidase: Mex_1p2480.
* Reduced FMN <=> FMN. Reduced FMN + NADP+ <=> FMN + NADPH + H+ (R05706, EC 1.5.1.38). Catalysed by FMN reductase: ssuE.
* Reduced FMN <=> Dimethylbenzimidazole. Reduced FMN + Oxygen <=> Dimethylbenzimidazole + D-Erythrose 4-phosphate + H2O (R09083, EC 1.13.11.79). Catalysed by 5,6-dimethylbenzimidazole synthase: Mex_1p1981.
* Methylamine <=> Formaldehyde. Methylamine + H2O + 2 Amicyanin <=> Formaldehyde + Ammonia + 2 Reduced amicyanin + 2 H+ (R00606, EC 1.4.9.1). Catalysed by methylamine dehydrogenase light chain: mauA (Mex_1p2773); methylamine dehydrogenase heavy chain: mauB (Mex_1p2770).
* 5,6,7,8-Tetrahydromethanopterin + Formaldehyde <=> 5,10-Methylenetetrahydromethanopterin. 5,6,7,8-Tetrahydromethanopterin + Formaldehyde <=> 5,10-Methylenetetrahydromethanopterin + H2O (R08058, EC 4.2.1.147). Catalysed by 5,6,7,8-tetrahydromethanopterin hydro-lyase: fae (Mex_1p1339), fae (Mex_1p1766), fae (Mex_1p3356).
* Methylamine <=> N-Methyl-L-glutamate. Methylamine + L-Glutamate <=> Ammonia + N-Methyl-L-glutamate (R01586, EC 2.1.1.21). Catalysed by methylamine---glutamate N-methyltransferase subunit A: putative amidotransferase (Mex_1p1550); methylamine---glutamate N-methyltransferase subunit B: Mex_1p1551; methylamine---glutamate N-methyltransferase subunit C: Mex_1p1552.
* N-Methyl-L-glutamate <=> Formaldehyde. N-Methyl-L-glutamate + Acceptor + H2O <=> L-Glutamate + Formaldehyde + Reduced acceptor (R00609, EC 1.5.99.5). Catalysed by methylglutamate dehydrogenase subunit A: soxB (Mex_1p1548); methylglutamate dehydrogenase subunit B: soxD (Mex_1p1547); methylglutamate dehydrogenase subunit C: Mex_1p1546; methylglutamate dehydrogenase subunit D: soxG (Mex_1p1545).
* Molybdoenzyme molybdenum cofactor <=> Guanylyl molybdenum cofactor. Molybdoenzyme molybdenum cofactor + GTP <=> Guanylyl molybdenum cofactor + Diphosphate (R11581, EC 2.7.7.77). Catalysed by molybdenum cofactor guanylyltransferase: mobA (Mex_1p5015).
* Molybdoenzyme molybdenum cofactor <=> Cytidylyl molybdenum cofactor. Molybdoenzyme molybdenum cofactor + CTP <=> Cytidylyl molybdenum cofactor + Diphosphate (R11582, EC 2.7.7.76). Catalysed by molybdenum cofactor cytidylyltransferase: Mex_1p0827, conserved hypothetical protein (Mex_1p0828).
* Ureidoacrylate <=> Aminoacrylate. Ureidoacrylate + H2O <=> Aminoacrylate + Carbamate (R09980, EC 3.5.1.110). Catalysed by ureidoacrylate peracid hydrolase: rutB.
* Dopamine <=> 3,4-Dihydroxyphenylacetaldehyde. Dopamine + H2O + Oxygen <=> 3,4-Dihydroxyphenylacetaldehyde + Ammonia + Hydrogen peroxide (R04300, EC 1.4.3.4). Catalysed by monoamine oxidase: Mex_1p4817.
* 3-Methoxytyramine <=> 3-Methoxy-4-hydroxyphenylacetaldehyde. 3-Methoxytyramine + H2O + Oxygen <=> 3-Methoxy-4-hydroxyphenylacetaldehyde + Hydrogen peroxide + Ammonia (R04890, EC 1.4.3.4). Catalysed by monoamine oxidase: Mex_1p4817.
* 5-Oxoproline <=> L-Glutamate. ATP + 5-Oxoproline + 2 H2O <=> ADP + Orthophosphate + L-Glutamate (R00251, EC 3.5.2.9). Catalysed by 5-oxoprolinase (ATP-hydrolysing) subunit A: ybgL (Mex_1p5010); 5-oxoprolinase (ATP-hydrolysing) subunit B: Mex_1p1426; 5-oxoprolinase (ATP-hydrolysing) subunit C: Mex_1p1427.
* Propanoate <=> Propanoyl-CoA. ATP + Propanoate + CoA <=> AMP + Diphosphate + Propanoyl-CoA (R00925, EC 6.2.1.1, 6.2.1.17). Catalysed by acetyl-CoA synthetase: acs, Mex_1p4877; propionyl-CoA synthetase: Mex_1p1932.
* Propanoate <=> Propanoyl-CoA. Acetyl-CoA + Propanoate <=> Acetate + Propanoyl-CoA (R00928, EC 2.8.3.1). Catalysed by propionate CoA-transferase: Mex_1p2054.
* Propanoate <=> Propanoyl phosphate. ATP + Propanoate <=> ADP + Propanoyl phosphate (R01353, EC 2.7.2.1). Catalysed by acetate kinase: Mex_1p0383, Mex_1p1891, Mex_1p3807.
* myo-Inositol 4-phosphate <=> myo-Inositol. myo-Inositol 4-phosphate + H2O <=> myo-Inositol + Orthophosphate (R01186, EC 3.1.3.25). Catalysed by myo-inositol-1(or 4)-monophosphatase: suhB, Mex_1p0663.
* Putrescine <=> N-Acetylputrescine. Acetyl-CoA + Putrescine <=> CoA + N-Acetylputrescine (R01154, EC 2.3.1.57). Catalysed by diamine N-acetyltransferase: speG (Mex_1p2899).
* L-Noradrenaline <=> 3,4-Dihydroxymandelaldehyde. L-Noradrenaline + H2O + Oxygen <=> 3,4-Dihydroxymandelaldehyde + Ammonia + Hydrogen peroxide (R02532, EC 1.4.3.4). Catalysed by monoamine oxidase: Mex_1p4817.
* 3,4-Dihydroxymandelaldehyde <=> L-Adrenaline. L-Adrenaline + H2O + Oxygen <=> 3,4-Dihydroxymandelaldehyde + Methylamine + Hydrogen peroxide (R02919, EC 1.4.3.4). Catalysed by monoamine oxidase: Mex_1p4817.
* L-Metanephrine <=> 3-Methoxy-4-hydroxyphenylglycolaldehyde. L-Metanephrine + H2O + Oxygen <=> 3-Methoxy-4-hydroxyphenylglycolaldehyde + Hydrogen peroxide + Methylamine (R04894, EC 1.4.3.4). Catalysed by monoamine oxidase: Mex_1p4817.
* 3,4-Dihydroxymandelaldehyde <=> 3,4-Dihydroxyphenylethyleneglycol. 3,4-Dihydroxyphenylethyleneglycol + NAD+ <=> 3,4-Dihydroxymandelaldehyde + NADH + H+ (R04880, EC 1.1.1.1). Catalysed by alcohol dehydrogenase, propanol-preferring: Mex_1p3803.
* L-Normetanephrine <=> 3-Methoxy-4-hydroxyphenylglycolaldehyde. L-Normetanephrine + H2O + Oxygen <=> 3-Methoxy-4-hydroxyphenylglycolaldehyde + Ammonia + Hydrogen peroxide (R04893, EC 1.4.3.4). Catalysed by monoamine oxidase: Mex_1p4817.
* Creatinine <=> Creatine. Creatinine + H2O <=> Creatine (R01884, EC 3.5.2.10). Catalysed by creatinine amidohydrolase: Mex_1p1638, Mex_1p2123, Mex_1p4099.
* Creatinine <=> N-Methylhydantoin. Creatinine + H2O <=> N-Methylhydantoin + Ammonia (R02922, EC 3.5.4.21). Catalysed by cytosine/creatinine deaminase: Mex_1p1649.
* L-Glutamate 5-semialdehyde <=> L-Glutamate. L-Glutamate 5-semialdehyde + NAD+ + H2O <=> L-Glutamate + NADH + H+ (R00245, EC 1.2.1.88). Catalysed by RHH-type transcriptional regulator, proline utilization regulon repressor / proline dehydrogenase / delta 1-pyrroline-5-carboxylate dehydrogenase: putA.
* 3'-Phosphoadenylyl sulfate <=> Adenylyl sulfate. 3'-Phosphoadenylyl sulfate + H2O <=> Adenylyl sulfate + Orthophosphate (R00508, EC 3.1.3.7). Catalysed by 3'(2'), 5'-bisphosphate nucleotidase: Mex_1p1419.
* Parapyruvate <=> Pyruvate. Parapyruvate <=> 2 Pyruvate (R00008, EC 4.1.3.17). Catalysed by 4-hydroxy-4-methyl-2-oxoglutarate aldolase: Mex_2p0702.
* D-Galactose <=> D-Galactonate. D-Galactose + Oxygen + H2O <=> D-Galactonate + Hydrogen peroxide (R01098, EC 1.1.3.9). Catalysed by galactose oxidase: Mex_1p0991.
* sn-Glycerol 3-phosphate <=> Glycerone phosphate. sn-Glycerol 3-phosphate + NAD+ <=> Glycerone phosphate + NADH + H+ (R00842, EC 1.1.1.94). Catalysed by glycerol-3-phosphate dehydrogenase (NAD(P)+): gpsA (Mex_1p0556).
* sn-Glycerol 3-phosphate <=> Glycerone phosphate. sn-Glycerol 3-phosphate + NADP+ <=> Glycerone phosphate + NADPH + H+ (R00844, EC 1.1.1.94). Catalysed by glycerol-3-phosphate dehydrogenase (NAD(P)+): gpsA.
* sn-Glycerol 3-phosphate <=> Glycerol. ATP + Glycerol <=> ADP + sn-Glycerol 3-phosphate (R00847, EC 2.7.1.30). Catalysed by glycerol kinase: glpK (Mex_1p4455).
* sn-Glycerol 3-phosphate <=> Glycerone phosphate. sn-Glycerol 3-phosphate + FAD <=> Glycerone phosphate + FADH2 (R00848, EC 1.1.5.3). Catalysed by glycerol-3-phosphate dehydrogenase: glpD (Mex_1p5249).
* sn-Glycerol 3-phosphate <=> 1-Acyl-sn-glycerol 3-phosphate. Acyl phosphate + sn-Glycerol 3-phosphate <=> 1-Acyl-sn-glycerol 3-phosphate + Orthophosphate (R12241, EC 2.3.1.275). Catalysed by acyl phosphate:glycerol-3-phosphate acyltransferase: Mex_1p3529.
* 1,2-Diacyl-sn-glycerol <=> Phosphatidate. ATP + 1,2-Diacyl-sn-glycerol <=> ADP + Phosphatidate (R02240, EC 2.7.1.107). Catalysed by diacylglycerol kinase (ATP): Mex_1p3424.
* N-Acetyl-D-glucosamine 6-phosphate <=> D-Glucosamine 6-phosphate. N-Acetyl-D-glucosamine 6-phosphate + H2O <=> D-Glucosamine 6-phosphate + Acetate (R02059, EC 3.5.1.25). Catalysed by N-acetylglucosamine-6-phosphate deacetylase: Mex_1p4722.
* N-Acetyl-D-glucosamine 6-phosphate <=> N-Acetylmuramic acid 6-phosphate. (R)-Lactate + N-Acetyl-D-glucosamine 6-phosphate <=> N-Acetylmuramic acid 6-phosphate + H2O (R08555, EC 4.2.1.126). Catalysed by N-acetylmuramic acid 6-phosphate etherase: Mex_1p4724.
* Ethanolamine <=> Acetaldehyde. Ethanolamine <=> Acetaldehyde + Ammonia (R00749, EC 4.3.1.7). Catalysed by ethanolamine ammonia-lyase large subunit: eutB (Mex_1p1926); ethanolamine ammonia-lyase small subunit: Mex_1p1927.
* CDP-diacylglycerol <=> Phosphatidylglycerophosphate. CDP-diacylglycerol + sn-Glycerol 3-phosphate <=> CMP + Phosphatidylglycerophosphate (R01801, EC 2.7.8.5). Catalysed by CDP-diacylglycerol---glycerol-3-phosphate 3-phosphatidyltransferase: pgsA (Mex_1p3082).
* Cardiolipin <=> Phosphatidylglycerol. 2 Phosphatidylglycerol <=> Cardiolipin + Glycerol (R07390, EC 2.7.8.-). Catalysed by cardiolipin synthase A/B: cls (Mex_1p4881).
* D-Glucose 6-phosphate <=> D-Glucose. ATP + D-Glucose <=> ADP + D-Glucose 6-phosphate (R00299, EC 2.7.1.2). Catalysed by glucokinase: Mex_1p4840.
* D-Glucose 6-phosphate <=> D-Fructose 6-phosphate (R00771, EC 5.3.1.9). Catalysed by transaldolase / glucose-6-phosphate isomerase: Mex_1p1862, Mex_1p4950.
* D-Glucose 6-phosphate <=> 1D-myo-Inositol 3-phosphate (R07324, EC 5.5.1.4). Catalysed by myo-inositol-1-phosphate synthase: Mex_1p0140, Mex_1p2872.
* D-Ornithine <=> 5-Amino-2-oxopentanoic acid. D-Ornithine + 2-Oxo acid <=> 5-Amino-2-oxopentanoic acid + D-Amino acid (R02459, EC 2.6.1.21). Catalysed by D-alanine transaminase: Mex_1p0774.
* Glutathione <=> Cys-Gly. Glutathione + H2O <=> Cys-Gly + L-Glutamate (R00494, EC 3.4.19.13). Catalysed by gamma-glutamyltranspeptidase / glutathione hydrolase: ggt (Mex_1p1682).
* Cys-Gly <=> Glycine + L-Cysteine. Cys-Gly + H2O <=> L-Cysteine + Glycine (R00899, EC 3.4.11.1, 3.4.11.2). Catalysed by leucyl aminopeptidase: Mex_1p3180, Mex_1p3908; aminopeptidase N: pepN (Mex_1p0361).
* Glutathione <=> (5-L-Glutamyl)-L-amino acid. Glutathione + L-Amino acid <=> Cys-Gly + (5-L-Glutamyl)-L-amino acid (R01262, EC 2.3.2.2). Catalysed by gamma-glutamyltranspeptidase / glutathione hydrolase: ggt.
* Glutathione <=> R-S-Glutathione. RX + Glutathione <=> Halide + R-S-Glutathione (R03522, EC 2.5.1.18). Catalysed by glutathione S-transferase: Mex_1p1798, Mex_1p2313, Mex_1p2388, Mex_1p2720, Mex_1p3210, Mex_1p3892, Mex_1p4147, Mex_1p4414, Mex_1p4442, Mex_1p4937, Mex_1p5324.
* R-S-Glutathione <=> R-S-Cysteinylglycine. R-S-Glutathione + H2O <=> R-S-Cysteinylglycine + L-Glutamate (R03916, EC 2.3.2.2). Catalysed by gamma-glutamyltranspeptidase / glutathione hydrolase: ggt.
